Pathway: Caprolactam degradation - Arthrobacter sp. FB24
KEGG pathway art00930
Organism: Arthrobacter sp. FB24 (Prokaryotes > Bacteria > Actinomycetota > Arthrobacter)
Derived from the reference map by orthology, which does not show that the pathway is active here.
Class: Metabolism > Xenobiotics biodegradation and metabolism

## Reactions
  Adipate semialdehyde => Adipate. Adipate semialdehyde + NADP+ + H2O <=> Adipate + NADPH + H+ (R05099, EC 1.2.1.4). Catalysed by NADP-dependent aldehyde dehydrogenase: Arth_3335.
  5-Carboxy-2-pentenoyl-CoA => (3S)-3-Hydroxyadipyl-CoA. 5-Carboxy-2-pentenoyl-CoA + H2O <=> (3S)-3-Hydroxyadipyl-CoA (R06942, EC 4.2.1.17). Catalysed by enoyl-CoA hydratase: Arth_0423.
